# De Novo Triacylglycerol Biosynthesis TG(20:3(5Z,8Z,11Z)/18:2(9Z,12Z)/18:3(6Z,9Z,12Z)) (SMP0023223, PW024098)

Organism: Homo sapiens
Category: Metabolic

## Description
A triglyceride (TG, triacylglycerol, TAG, or triacylglyceride) is an ester derived from glycerol and three fatty acids. Triglycerides are the main constituents of body fat in humans and other animals, as well as vegetable fat. They are also present in the blood to enable the bidirectional transference of adipose fat and blood glucose from the liver, and are a major component of human skin oils. (Wikipedia) De novo biosynthesis of triglycerides is also known as the phosphatidic acid pathway, and it is mainly associated with the liver and adipose tissue. All membrane-localized enzymes are coloured dark green in the image. First, dihydroxyacetone phosphate (or glycerone phosphate) from glycolysis is used by the cytosolic enzyme glycerol-3-phosphate dehydrogenase [NAD(+)] to synthesize sn-glycerol 3-phosphate. Second, the mitochondrial outer membrane enzyme glycerol-3-phosphate acyltransferase esterifies an acyl-group to the sn-1 position of sn-glycerol 3-phosphate to form 1-acyl-sn-glycerol 3-phosphate (lysophosphatidic acid or LPA). The next three steps are localized to the endoplasmic reticulum membrane. The enzyme 1-acyl-sn-glycerol-3-phosphate acyltransferase converts LPA into phosphatidic acid (1,2-diacyl-sn-glycerol 3-phosphate) by esterifying an acyl-group to the sn-2 position of the glycerol backbone. Next, magnesium-dependent phosphatidate phosphatase catalyzes the conversion of phosphatidic acid into diacylglycerol. Last, the enzyme diacylglycerol O-acyltransferase synthesizes triacylglycerol from diacylglycerol and a fatty acyl-CoA.

## Reactions
1. NADH + Dihydroxyacetone phosphate + Hydrogen Ion => NAD + Glycerol 3-phosphate; catalyst: Glycerol-3-phosphate dehydrogenase [NAD(+)], cytoplasmic (GPD1)
2. Meadoyl-CoA + Glycerol 3-phosphate => Coenzyme A + LPA(20:3(5Z,8Z,11Z)/0:0); catalyst: Glycerol-3-phosphate acyltransferase 1, mitochondrial (GPAM)
3. Linoleoyl-CoA + LPA(20:3(5Z,8Z,11Z)/0:0) => Coenzyme A + PA(20:3(5Z,8Z,11Z)/18:2(9Z,12Z)); catalyst: 1-acyl-sn-glycerol-3-phosphate acyltransferase alpha (AGPAT1)
4. Water + PA(20:3(5Z,8Z,11Z)/18:2(9Z,12Z)) => DG(20:3(5Z,8Z,11Z)/18:2(9Z,12Z)/0:0) + Phosphate; catalyst: Phosphatidate phosphatase LPIN1 (LPIN1)
5. gamma-Linolenoyl-CoA + DG(20:3(5Z,8Z,11Z)/18:2(9Z,12Z)/0:0) => Coenzyme A + TG(20:3(5Z,8Z,11Z)/18:2(9Z,12Z)/18:3(6Z,9Z,12Z)); catalyst: Diacylglycerol O-acyltransferase 1 (DGAT1)

## Linked pathways
Glycolysis via Dihydroxyacetone phosphate

## Proteins
Glycerol-3-phosphate acyltransferase 1, mitochondrial (GPAM, Q9HCL2); Glycerol-3-phosphate dehydrogenase [NAD(+)], cytoplasmic (GPD1, P21695); 1-acyl-sn-glycerol-3-phosphate acyltransferase alpha (AGPAT1, Q99943); Diacylglycerol O-acyltransferase 1 (DGAT1, O75907); Phosphatidate phosphatase LPIN1 (LPIN1, Q14693)

## Metabolites
Coenzyme A; DG(20:3(5Z,8Z,11Z)/18:2(9Z,12Z)/0:0); Dihydroxyacetone phosphate; Glycerol 3-phosphate; Hydrogen Ion; LPA(20:3(5Z,8Z,11Z)/0:0); Linoleoyl-CoA; Meadoyl-CoA; NAD; NADH; PA(20:3(5Z,8Z,11Z)/18:2(9Z,12Z)); Phosphate; TG(20:3(5Z,8Z,11Z)/18:2(9Z,12Z)/18:3(6Z,9Z,12Z)); Water; gamma-Linolenoyl-CoA

## References
PMID 18238778, PMID 21873652, PMID 16214399, PMID 8944226, PMID 24549054, PMID 7772607, PMID 14702039, PMID 17974005